De Novo Triacylglycerol Biosynthesis TG(i-19:0/i-22:0/i-15:0) (SMP0110985, PW112028)

Organism: Bos taurus
Category: Metabolic

Summary
A triglyceride (TG, triacylglycerol, TAG, or triacylglyceride) is an ester derived from glycerol and three fatty acids. Triglycerides are the main constituents of body fat in humans and other animals, as well as vegetable fat. They are also present in the blood to enable the bidirectional transference of adipose fat and blood glucose from the liver, and are a major component of human skin oils (Wikipedia). De novo biosynthesis of triglycerides is also known as the phosphatidic acid pathway, and it is mainly associated with the liver and adipose tissue. All membrane-localized enzymes are coloured dark green in the image. First, dihydroxyacetone phosphate (or glycerone phosphate) from glycolysis is used by the cytosolic enzyme glycerol-3-phosphate dehydrogenase [NAD(+)] to synthesize sn-glycerol 3-phosphate. Second, the mitochondrial outer membrane enzyme glycerol-3-phosphate acyltransferase esterifies an acyl-group to the sn-1 position of sn-glycerol 3-phosphate to form 1-acyl-sn-glycerol 3-phosphate (lysophosphatidic acid or LPA). The next three steps are localized to the endoplasmic reticulum membrane. The enzyme 1-acyl-sn-glycerol-3-phosphate acyltransferase converts LPA into phosphatidic acid (1,2-diacyl-sn-glycerol 3-phosphate) by esterifying an acyl-group to the sn-2 position of the glycerol backbone. Next, magnesium-dependent phosphatidate phosphatase catalyzes the conversion of phosphatidic acid into diacylglycerol. Last, the enzyme diacylglycerol O-acyltransferase synthesizes triacylglycerol from diacylglycerol and a fatty acyl-CoA.

Proteins
Glycerol-3-phosphate dehydrogenase [NAD(+)], cytoplasmic (GPD1, Q5EA88); Dihydroxyacetone phosphate acyltransferase (GNPAT, A4IF87); Lipin 1 (LPIN1, E1BPE8); Diacylglycerol O-acyltransferase 1 (DGAT1, Q8MK44); 1-acyl-sn-glycerol-3-phosphate acyltransferase alpha (AGPAT1, Q95JH2)

Metabolites
Coenzyme A; DG(i-19:0/i-22:0/0:0); Dihydroxyacetone phosphate; Glycerol 3-phosphate; Hydrogen Ion; Isodocosanoyl-CoA; Isononadecanoyl-CoA; Isopentadecanoyl-CoA; LPA(i-19:0/0:0); NAD; NADH; PA(i-19:0/i-22:0); Phosphate; TG(i-19:0/i-22:0/i-15:0); Water

Reactions
1. NADH + Dihydroxyacetone phosphate + Hydrogen Ion => NAD + Glycerol 3-phosphate; catalyst: Glycerol-3-phosphate dehydrogenase [NAD(+)], cytoplasmic (GPD1)
2. Isononadecanoyl-CoA + Glycerol 3-phosphate => Coenzyme A + LPA(i-19:0/0:0); catalyst: Dihydroxyacetone phosphate acyltransferase (GNPAT)
3. Transport: LPA(i-19:0/0:0) [Mitochondrial Outer Membrane] => LPA(i-19:0/0:0) [Endoplasmic Reticulum Membrane]
4. LPA(i-19:0/0:0) + Isodocosanoyl-CoA => Coenzyme A + PA(i-19:0/i-22:0); catalyst: 1-acyl-sn-glycerol-3-phosphate acyltransferase alpha (AGPAT1)
5. Water + PA(i-19:0/i-22:0) => DG(i-19:0/i-22:0/0:0) + Phosphate; catalyst: Lipin 1 (LPIN1)
6. DG(i-19:0/i-22:0/0:0) + Isopentadecanoyl-CoA => Coenzyme A + TG(i-19:0/i-22:0/i-15:0); catalyst: Diacylglycerol O-acyltransferase 1 (DGAT1)

Linked pathways
Glycolysis via Dihydroxyacetone phosphate